One subsystem of Post-synaptic neuron GSMM (SchroederLabWSU/ecMMU1868-TPS), a genome-scale metabolic model of Mus musculus: 9 reactions.

reaction | equation | compartment | EC | gene rule | PMID
HMR 6456 | Gama-Tocopheroxyl Radical + 2 Hydrogen atom + 0.910841 prot_standard => (+)-Gama-Tocopherol | cytoplasm | 1.14.18.2 | - | -
HMR 6456 (reversible) | (+)-Gama-Tocopherol + 0.910841 prot_standard => Gama-Tocopheroxyl Radical + 2 Hydrogen atom | cytoplasm | 1.14.18.2 | - | -
RE2705 | Gama-Tocopheroxyl Radical + Nitrite + 0.910841 prot_standard => 5-Nitro-Gama-Tocopherol | cytoplasm | - | - | -
RE2705 (reversible) | 5-Nitro-Gama-Tocopherol + 0.910841 prot_standard => Gama-Tocopheroxyl Radical + Nitrite | cytoplasm | - | - | -
RE2948 | Peroxynitrite + (+)-Gama-Tocopherol + H+ + 0.910841 prot_standard => 5-Nitro-Gama-Tocopherol + H2O | cytoplasm | - | - | -
HMR 6500 | Alpha-Tocopheryl Hydroquinone [cytoplasm] + 0.910841 prot_standard [cytoplasm] + Ubiquinone-10 [mitochondrion] => Alpha-Tocopheryl Quinone [cytoplasm] + Ubiquinol-10 [mitochondrion] | several | - | - | -
HMR 6500 (reversible) | Alpha-Tocopheryl Quinone [cytoplasm] + 0.910841 prot_standard [cytoplasm] + Ubiquinol-10 [mitochondrion] => Alpha-Tocopheryl Hydroquinone [cytoplasm] + Ubiquinone-10 [mitochondrion] | several | - | - | -
RE2327 | Alpha-Tocopheryl Hydroquinone + 0.910841 prot_standard + Ubiquinone-10 => Alpha-Tocopheryl Quinone + Ubiquinol-10 | cytoplasm | - | - | -
RE2327 (reversible) | Alpha-Tocopheryl Quinone + 0.910841 prot_standard + Ubiquinol-10 => Alpha-Tocopheryl Hydroquinone + Ubiquinone-10 | cytoplasm | - | - | -

Subsystem: Vitamin E metabolism